One subsystem of File_S2 (pvilaca/metabolicmodels), a genome-scale metabolic model of Sinorhizobium meliloti 1021: 9 reactions and 13 genes.

1. succinyl-CoA synthetase (ADP-forming), EC 6.2.1.5
   ATP + CoA + Succinate <=> ADP + Phosphate + Succinyl-CoA  (cytosol)
   Genes: (SMc02480) and (SMc02481)

2. succinate dehydrogenase, EC 1.3.99.1
   FAD + Succinate <=> FADH2 + Fumarate  (cytosol)
   Genes: (SMc02463) and (SMc02464) and (SMc02465) and (SMc02466)

3. fumarase, EC 4.2.1.2
   Fumarate + H2O <=> L-Malate  (cytosol)
   Genes: SMc00149

4. citrate synthase, EC 2.3.3.1
   Acetyl-CoA + H2O + Oxaloacetate => Citrate + CoA + H+  (cytosol)
   Genes: SMc02087

5. aconitase (half-reaction A, Citrate hydro-lyase), EC 4.2.1.3
   Citrate <=> cis-Aconitate + H2O  (cytosol)
   Genes: SMc03846

6. aconitase (half-reaction B, Isocitrate hydro-lyase), EC 4.2.1.3
   cis-Aconitate + H2O <=> Isocitrate  (cytosol)
   Genes: SMc03846

7. isocitrate dehydrogenase (NAD), EC 1.1.1.42
   Isocitrate + NAD+ <=> 2-Oxoglutarate + CO2 + NADH  (cytosol)
   Genes: SMc00480

8. oxoglutarate dehydrogenase (lipoamide), EC 1.2.4.2
   2-Oxoglutarate + H+ + Lipoamide <=> CO2 + S-Succinyldihydrolipoamide  (cytosol)
   Genes: SMc02482

9. oxoglutarate dehydrogenase (dihydrolipoamide S-succinyltransferase), EC 2.3.1.61
   CoA + S-Succinyldihydrolipoamide => Dihydrolipoamide + Succinyl-CoA  (cytosol)
   Genes: (SM_b20019) or (SMc02483)

Subsystem: TCA Cycle